One subsystem of Path2Models BMID000000141589, a genome-scale metabolic model of Bartonella clarridgeiae (strain CIP 104772 / 73): 1 reaction and 4 genes.
The model assigns no subsystems; reactions are grouped by the KEGG pathway of their KEGG reaction, so a group may be only a fragment of its pathway. Arrows are two-way because the pipeline did not curate directions.

reaction | equation | compartment | EC | gene rule | PMID
Acetyl-CoA:carbon-dioxide ligase (ADP-forming) | H(+) + malonyl-CoA(5-) + ADP + phosphate <-> acetyl-CoA(4-) + ATP + bicarbonate | intracellular | 6.4.1.2 | BARCL_0041 or BARCL_0804 or BARCL_0805 or BARCL_1353 | -

Subsystem: Aflatoxin biosynthesis